A KEGG organism pathway
Organism: Bacillus sp. Y1 (Prokaryotes > Bacteria > Bacilli > Bacillus) (part 1 of 9)
The steps and any description are KEGG's general ones. This genome's genes are matched to them by orthology.

Reaction sequence 1:
1. Acetyl-[acyl-carrier protein] + Malonyl-[acyl-carrier protein] <=> Acetoacetyl-[acp]. Acetyl-[acyl-carrier protein] + Malonyl-[acyl-carrier protein] <=> Acetoacetyl-[acp] + CO2 + Acyl-carrier protein (R04355, EC 2.3.1.179). Catalysed by 3-oxoacyl-[acyl-carrier-protein] synthase II: fabF (DOE78_06545).
2. Acetoacetyl-[acp] <=> (3R)-3-Hydroxybutanoyl-[acyl-carrier protein]. (3R)-3-Hydroxybutanoyl-[acyl-carrier protein] + NADP+ <=> Acetoacetyl-[acp] + NADPH + H+ (R04533, EC 1.1.1.100). Catalysed by 3-oxoacyl-[acyl-carrier protein] reductase: DOE78_06145, DOE78_08015, DOE78_08525, DOE78_13035, fabG (DOE78_15280), DOE78_19950.
3. (3R)-3-Hydroxybutanoyl-[acyl-carrier protein] <=> But-2-enoyl-[acyl-carrier protein]. (3R)-3-Hydroxybutanoyl-[acyl-carrier protein] <=> But-2-enoyl-[acyl-carrier protein] + H2O (R04428, EC 4.2.1.59). Catalysed by 3-hydroxyacyl-[acyl-carrier-protein] dehydratase: fabZ (DOE78_23520).
4. But-2-enoyl-[acyl-carrier protein] <=> Butyryl-[acp]. Butyryl-[acp] + NAD+ <=> But-2-enoyl-[acyl-carrier protein] + NADH + H+ (R04429, EC 1.3.1.9). Catalysed by enoyl-[acyl-carrier protein] reductase I: fabI (DOE78_06715). Alternatively: Butyryl-[acp] + NADP+ <=> But-2-enoyl-[acyl-carrier protein] + NADPH + H+ (R04430, EC 1.3.1.10, 1.3.1.104). Catalysed by enoyl-[acyl-carrier protein] reductase I: fabI; enoyl-[acyl-carrier protein] reductase III: fabL (DOE78_05160).
5. Butyryl-[acp] + Malonyl-[acyl-carrier protein] <=> 3-Oxohexanoyl-[acp]. Butyryl-[acp] + Malonyl-[acyl-carrier protein] <=> 3-Oxohexanoyl-[acp] + CO2 + Acyl-carrier protein (R04952, EC 2.3.1.179). Catalysed by 3-oxoacyl-[acyl-carrier-protein] synthase II: fabF.
6. 3-Oxohexanoyl-[acp] <=> (3R)-3-Hydroxyhexanoyl-[acyl-carrier protein]. (3R)-3-Hydroxyhexanoyl-[acyl-carrier protein] + NADP+ <=> 3-Oxohexanoyl-[acp] + NADPH + H+ (R04953, EC 1.1.1.100). Catalysed by 3-oxoacyl-[acyl-carrier protein] reductase: DOE78_06145, DOE78_08015, DOE78_08525, DOE78_13035, fabG, DOE78_19950.
7. (3R)-3-Hydroxyhexanoyl-[acyl-carrier protein] <=> trans-Hex-2-enoyl-[acp]. (3R)-3-Hydroxyhexanoyl-[acyl-carrier protein] <=> trans-Hex-2-enoyl-[acp] + H2O (R04954, EC 4.2.1.59). Catalysed by 3-hydroxyacyl-[acyl-carrier-protein] dehydratase: fabZ.
8. trans-Hex-2-enoyl-[acp] <=> Hexanoyl-[acp]. Hexanoyl-[acp] + NAD+ <=> trans-Hex-2-enoyl-[acp] + NADH + H+ (R04955, EC 1.3.1.9). Catalysed by enoyl-[acyl-carrier protein] reductase I: fabI. Alternatively: Hexanoyl-[acp] + NADP+ <=> trans-Hex-2-enoyl-[acp] + NADPH + H+ (R04956, EC 1.3.1.10, 1.3.1.104). Catalysed by enoyl-[acyl-carrier protein] reductase I: fabI; enoyl-[acyl-carrier protein] reductase III: fabL.
9. Hexanoyl-[acp] + Malonyl-[acyl-carrier protein] <=> 3-Oxooctanoyl-[acp]. Hexanoyl-[acp] + Malonyl-[acyl-carrier protein] <=> 3-Oxooctanoyl-[acp] + CO2 + Acyl-carrier protein (R04957, EC 2.3.1.179). Catalysed by 3-oxoacyl-[acyl-carrier-protein] synthase II: fabF.
10. 3-Oxooctanoyl-[acp] <=> (3R)-3-Hydroxyoctanoyl-[acyl-carrier protein]. (3R)-3-Hydroxyoctanoyl-[acyl-carrier protein] + NADP+ <=> 3-Oxooctanoyl-[acp] + NADPH + H+ (R04536, EC 1.1.1.100). Catalysed by 3-oxoacyl-[acyl-carrier protein] reductase: DOE78_06145, DOE78_08015, DOE78_08525, DOE78_13035, fabG, DOE78_19950.
11. (3R)-3-Hydroxyoctanoyl-[acyl-carrier protein] <=> trans-Oct-2-enoyl-[acp]. (3R)-3-Hydroxyoctanoyl-[acyl-carrier protein] <=> trans-Oct-2-enoyl-[acp] + H2O (R04537, EC 4.2.1.59). Catalysed by 3-hydroxyacyl-[acyl-carrier-protein] dehydratase: fabZ.
12. trans-Oct-2-enoyl-[acp] <=> Octanoyl-[acp]. Octanoyl-[acp] + NAD+ <=> trans-Oct-2-enoyl-[acp] + NADH + H+ (R04958, EC 1.3.1.9). Catalysed by enoyl-[acyl-carrier protein] reductase I: fabI. Alternatively: Octanoyl-[acp] + NADP+ <=> trans-Oct-2-enoyl-[acp] + NADPH + H+ (R04959, EC 1.3.1.10, 1.3.1.104). Catalysed by enoyl-[acyl-carrier protein] reductase I: fabI; enoyl-[acyl-carrier protein] reductase III: fabL.
13. Octanoyl-[acp] + Malonyl-[acyl-carrier protein] <=> 3-Oxodecanoyl-[acp]. Octanoyl-[acp] + Malonyl-[acyl-carrier protein] <=> 3-Oxodecanoyl-[acp] + CO2 + Acyl-carrier protein (R04960, EC 2.3.1.179). Catalysed by 3-oxoacyl-[acyl-carrier-protein] synthase II: fabF.
14. 3-Oxodecanoyl-[acp] <=> (3R)-3-Hydroxydecanoyl-[acyl-carrier protein]. (3R)-3-Hydroxydecanoyl-[acyl-carrier protein] + NADP+ <=> 3-Oxodecanoyl-[acp] + NADPH (R04534, EC 1.1.1.100). Catalysed by 3-oxoacyl-[acyl-carrier protein] reductase: DOE78_06145, DOE78_08015, DOE78_08525, DOE78_13035, fabG, DOE78_19950.
15. (3R)-3-Hydroxydecanoyl-[acyl-carrier protein] <=> trans-Dec-2-enoyl-[acp]. (3R)-3-Hydroxydecanoyl-[acyl-carrier protein] <=> trans-Dec-2-enoyl-[acp] + H2O (R04535, EC 4.2.1.59). Catalysed by 3-hydroxyacyl-[acyl-carrier-protein] dehydratase: fabZ.
16. trans-Dec-2-enoyl-[acp] <=> Decanoyl-[acp]. Decanoyl-[acp] + NAD+ <=> trans-Dec-2-enoyl-[acp] + NADH + H+ (R04961, EC 1.3.1.9). Catalysed by enoyl-[acyl-carrier protein] reductase I: fabI. Alternatively: Decanoyl-[acp] + NADP+ <=> trans-Dec-2-enoyl-[acp] + NADPH + H+ (R04962, EC 1.3.1.10, 1.3.1.104). Catalysed by enoyl-[acyl-carrier protein] reductase I: fabI; enoyl-[acyl-carrier protein] reductase III: fabL.
17. Decanoyl-[acp] + Malonyl-[acyl-carrier protein] <=> 3-Oxododecanoyl-[acp]. Decanoyl-[acp] + Malonyl-[acyl-carrier protein] <=> 3-Oxododecanoyl-[acp] + CO2 + Acyl-carrier protein (R04963, EC 2.3.1.179). Catalysed by 3-oxoacyl-[acyl-carrier-protein] synthase II: fabF.
18. 3-Oxododecanoyl-[acp] <=> (3R)-3-Hydroxydodecanoyl-[acyl-carrier protein]. (3R)-3-Hydroxydodecanoyl-[acyl-carrier protein] + NADP+ <=> 3-Oxododecanoyl-[acp] + NADPH + H+ (R04964, EC 1.1.1.100). Catalysed by 3-oxoacyl-[acyl-carrier protein] reductase: DOE78_06145, DOE78_08015, DOE78_08525, DOE78_13035, fabG, DOE78_19950.
19. (3R)-3-Hydroxydodecanoyl-[acyl-carrier protein] <=> trans-Dodec-2-enoyl-[acp]. (3R)-3-Hydroxydodecanoyl-[acyl-carrier protein] <=> trans-Dodec-2-enoyl-[acp] + H2O (R04965, EC 4.2.1.59). Catalysed by 3-hydroxyacyl-[acyl-carrier-protein] dehydratase: fabZ.
20. trans-Dodec-2-enoyl-[acp] <=> Dodecanoyl-[acyl-carrier protein]. Dodecanoyl-[acyl-carrier protein] + NAD+ <=> trans-Dodec-2-enoyl-[acp] + NADH + H+ (R04724, EC 1.3.1.9). Catalysed by enoyl-[acyl-carrier protein] reductase I: fabI. Alternatively: Dodecanoyl-[acyl-carrier protein] + NADP+ <=> trans-Dodec-2-enoyl-[acp] + NADPH + H+ (R04725, EC 1.3.1.10, 1.3.1.104). Catalysed by enoyl-[acyl-carrier protein] reductase I: fabI; enoyl-[acyl-carrier protein] reductase III: fabL.
21. Dodecanoyl-[acyl-carrier protein] + Malonyl-[acyl-carrier protein] <=> 3-Oxotetradecanoyl-[acp]. Dodecanoyl-[acyl-carrier protein] + Malonyl-[acyl-carrier protein] <=> 3-Oxotetradecanoyl-[acp] + CO2 + Acyl-carrier protein (R04726, EC 2.3.1.179). Catalysed by 3-oxoacyl-[acyl-carrier-protein] synthase II: fabF.
22. 3-Oxotetradecanoyl-[acp] <=> (3R)-3-Hydroxytetradecanoyl-[acyl-carrier protein]. (3R)-3-Hydroxytetradecanoyl-[acyl-carrier protein] + NADP+ <=> 3-Oxotetradecanoyl-[acp] + NADPH + H+ (R04566, EC 1.1.1.100). Catalysed by 3-oxoacyl-[acyl-carrier protein] reductase: DOE78_06145, DOE78_08015, DOE78_08525, DOE78_13035, fabG, DOE78_19950.
23. (3R)-3-Hydroxytetradecanoyl-[acyl-carrier protein] <=> trans-Tetradec-2-enoyl-[acp]. (3R)-3-Hydroxytetradecanoyl-[acyl-carrier protein] <=> trans-Tetradec-2-enoyl-[acp] + H2O (R04568, EC 4.2.1.59). Catalysed by 3-hydroxyacyl-[acyl-carrier-protein] dehydratase: fabZ.
24. trans-Tetradec-2-enoyl-[acp] <=> Tetradecanoyl-[acp]. Tetradecanoyl-[acp] + NAD+ <=> trans-Tetradec-2-enoyl-[acp] + NADH + H+ (R04966, EC 1.3.1.9). Catalysed by enoyl-[acyl-carrier protein] reductase I: fabI. Alternatively: Tetradecanoyl-[acp] + NADP+ <=> trans-Tetradec-2-enoyl-[acp] + NADPH + H+ (R04967, EC 1.3.1.10, 1.3.1.104). Catalysed by enoyl-[acyl-carrier protein] reductase I: fabI; enoyl-[acyl-carrier protein] reductase III: fabL.
25. Tetradecanoyl-[acp] + Malonyl-[acyl-carrier protein] <=> 3-Oxohexadecanoyl-[acp]. Tetradecanoyl-[acp] + Malonyl-[acyl-carrier protein] <=> 3-Oxohexadecanoyl-[acp] + CO2 + Acyl-carrier protein (R04968, EC 2.3.1.179). Catalysed by 3-oxoacyl-[acyl-carrier-protein] synthase II: fabF.
26. 3-Oxohexadecanoyl-[acp] <=> (3R)-3-Hydroxypalmitoyl-[acyl-carrier protein]. (3R)-3-Hydroxypalmitoyl-[acyl-carrier protein] + NADP+ <=> 3-Oxohexadecanoyl-[acp] + NADPH + H+ (R04543, EC 1.1.1.100). Catalysed by 3-oxoacyl-[acyl-carrier protein] reductase: DOE78_06145, DOE78_08015, DOE78_08525, DOE78_13035, fabG, DOE78_19950.
27. (3R)-3-Hydroxypalmitoyl-[acyl-carrier protein] <=> trans-Hexadec-2-enoyl-[acp]. (3R)-3-Hydroxypalmitoyl-[acyl-carrier protein] <=> trans-Hexadec-2-enoyl-[acp] + H2O (R04544, EC 4.2.1.59). Catalysed by 3-hydroxyacyl-[acyl-carrier-protein] dehydratase: fabZ.
28. trans-Hexadec-2-enoyl-[acp] <=> Hexadecanoyl-[acp]. Hexadecanoyl-[acp] + NAD+ <=> trans-Hexadec-2-enoyl-[acp] + NADH + H+ (R04969, EC 1.3.1.9). Catalysed by enoyl-[acyl-carrier protein] reductase I: fabI. Alternatively: Hexadecanoyl-[acp] + NADP+ <=> trans-Hexadec-2-enoyl-[acp] + NADPH + H+ (R04970, EC 1.3.1.10, 1.3.1.104). Catalysed by enoyl-[acyl-carrier protein] reductase I: fabI; enoyl-[acyl-carrier protein] reductase III: fabL.

Reaction sequence 2 (genes listed for only part of it):
1. Palmitoyl-CoA <=> trans-Hexadec-2-enoyl-CoA. Palmitoyl-CoA + FAD <=> trans-Hexadec-2-enoyl-CoA + FADH2 (R01279, EC 1.3.8.7). Catalysed by acyl-CoA dehydrogenase: DOE78_09870.
2. trans-Hexadec-2-enoyl-CoA <=> (S)-3-Hydroxyhexadecanoyl-CoA. (S)-3-Hydroxyhexadecanoyl-CoA <=> trans-Hexadec-2-enoyl-CoA + H2O (R04738, EC 4.2.1.17). Catalysed by enoyl-CoA hydratase: DOE78_18255.
3. (S)-3-Hydroxyhexadecanoyl-CoA <=> 3-Oxopalmitoyl-CoA. (S)-3-Hydroxyhexadecanoyl-CoA + NAD+ <=> 3-Oxopalmitoyl-CoA + NADH + H+ (R04737, EC 1.1.1.35). Catalysed by 3-hydroxyacyl-CoA dehydrogenase: DOE78_21210.
4. 3-Oxopalmitoyl-CoA <=> Tetradecanoyl-CoA + Acetyl-CoA. Tetradecanoyl-CoA + Acetyl-CoA <=> CoA + 3-Oxopalmitoyl-CoA (R03991, EC 2.3.1.16). Catalysed by acetyl-CoA acyltransferase: DOE78_21205.
5. Tetradecanoyl-CoA <=> trans-Tetradec-2-enoyl-CoA. Tetradecanoyl-CoA + FAD <=> trans-Tetradec-2-enoyl-CoA + FADH2 (R03990, EC 1.3.8.7). Catalysed by acyl-CoA dehydrogenase: DOE78_09870.
6. trans-Tetradec-2-enoyl-CoA <=> (S)-3-Hydroxytetradecanoyl-CoA. (S)-3-Hydroxytetradecanoyl-CoA <=> trans-Tetradec-2-enoyl-CoA + H2O (R04740, EC 4.2.1.17). Catalysed by enoyl-CoA hydratase: DOE78_18255.
7. (S)-3-Hydroxytetradecanoyl-CoA <=> 3-Oxotetradecanoyl-CoA. (S)-3-Hydroxytetradecanoyl-CoA + NAD+ <=> 3-Oxotetradecanoyl-CoA + NADH (R04739, EC 1.1.1.35). Catalysed by 3-hydroxyacyl-CoA dehydrogenase: DOE78_21210.
8. 3-Oxotetradecanoyl-CoA <=> Lauroyl-CoA + Acetyl-CoA. Lauroyl-CoA + Acetyl-CoA <=> CoA + 3-Oxotetradecanoyl-CoA (R03858, EC 2.3.1.16). Catalysed by acetyl-CoA acyltransferase: DOE78_21205.
9. Lauroyl-CoA <=> 2-trans-Dodecenoyl-CoA. Lauroyl-CoA + FAD <=> 2-trans-Dodecenoyl-CoA + FADH2 (R03857, EC 1.3.8.7). Catalysed by acyl-CoA dehydrogenase: DOE78_09870.
10. 2-trans-Dodecenoyl-CoA <=> (S)-3-Hydroxydodecanoyl-CoA. (S)-3-Hydroxydodecanoyl-CoA <=> 2-trans-Dodecenoyl-CoA + H2O (R04170, EC 4.2.1.17). Catalysed by enoyl-CoA hydratase: DOE78_18255.
11. (S)-3-Hydroxydodecanoyl-CoA <=> 3-Oxododecanoyl-CoA. (S)-3-Hydroxydodecanoyl-CoA + NAD+ <=> 3-Oxododecanoyl-CoA + NADH + H+ (R04741, EC 1.1.1.35). Catalysed by 3-hydroxyacyl-CoA dehydrogenase: DOE78_21210.
12. 3-Oxododecanoyl-CoA <=> Decanoyl-CoA + Acetyl-CoA. Decanoyl-CoA + Acetyl-CoA <=> CoA + 3-Oxododecanoyl-CoA (R04742, EC 2.3.1.16). Catalysed by acetyl-CoA acyltransferase: DOE78_21205.
13. Decanoyl-CoA <=> trans-Dec-2-enoyl-CoA. Decanoyl-CoA + FAD <=> trans-Dec-2-enoyl-CoA + FADH2 (R04754, EC 1.3.8.7). Catalysed by acyl-CoA dehydrogenase: DOE78_09870.
14. trans-Dec-2-enoyl-CoA <=> (S)-Hydroxydecanoyl-CoA. (S)-Hydroxydecanoyl-CoA <=> trans-Dec-2-enoyl-CoA + H2O (R04744, EC 4.2.1.17). Catalysed by enoyl-CoA hydratase: DOE78_18255.
15. (S)-Hydroxydecanoyl-CoA <=> 3-Oxodecanoyl-CoA. (S)-Hydroxydecanoyl-CoA + NAD+ <=> 3-Oxodecanoyl-CoA + NADH + H+ (R04743, EC 1.1.1.35). Catalysed by 3-hydroxyacyl-CoA dehydrogenase: DOE78_21210.
16. 3-Oxodecanoyl-CoA <=> Octanoyl-CoA + Acetyl-CoA. Octanoyl-CoA + Acetyl-CoA <=> CoA + 3-Oxodecanoyl-CoA (R03778, EC 2.3.1.16). Catalysed by acetyl-CoA acyltransferase: DOE78_21205.
17. Octanoyl-CoA <=> trans-Oct-2-enoyl-CoA. Octanoyl-CoA + FAD <=> trans-Oct-2-enoyl-CoA + FADH2 (R03777, EC 1.3.8.7). Catalysed by acyl-CoA dehydrogenase: DOE78_09870.
18. trans-Oct-2-enoyl-CoA <=> (S)-3-Hydroxyoctanoyl-CoA. (S)-3-Hydroxyoctanoyl-CoA <=> trans-Oct-2-enoyl-CoA + H2O (R04746, EC 4.2.1.17). Catalysed by enoyl-CoA hydratase: DOE78_18255.
19. (S)-3-Hydroxyoctanoyl-CoA <=> 3-Oxooctanoyl-CoA. (S)-3-Hydroxyoctanoyl-CoA + NAD+ <=> 3-Oxooctanoyl-CoA + NADH + H+ (R04745, EC 1.1.1.35). Catalysed by 3-hydroxyacyl-CoA dehydrogenase: DOE78_21210.
20. 3-Oxooctanoyl-CoA <=> Hexanoyl-CoA + Acetyl-CoA. Hexanoyl-CoA + Acetyl-CoA <=> CoA + 3-Oxooctanoyl-CoA (R04747, EC 2.3.1.16). Catalysed by acetyl-CoA acyltransferase: DOE78_21205.
21. Hexanoyl-CoA <=> trans-Hex-2-enoyl-CoA. Hexanoyl-CoA + FAD <=> trans-Hex-2-enoyl-CoA + FADH2 (R04751, EC 1.3.8.1, 1.3.8.7). Catalysed by butyryl-CoA dehydrogenase: DOE78_23860; acyl-CoA dehydrogenase: DOE78_09870.
22. trans-Hex-2-enoyl-CoA <=> (S)-Hydroxyhexanoyl-CoA. Reaction R04749. No gene is listed for this step.
23. (S)-Hydroxyhexanoyl-CoA <=> 3-Oxohexanoyl-CoA. (S)-Hydroxyhexanoyl-CoA + NAD+ <=> 3-Oxohexanoyl-CoA + NADH + H+ (R04748, EC 1.1.1.35). Catalysed by 3-hydroxyacyl-CoA dehydrogenase: DOE78_21210.
24. 3-Oxohexanoyl-CoA <=> Butanoyl-CoA + Acetyl-CoA. Acetyl-CoA + Butanoyl-CoA <=> CoA + 3-Oxohexanoyl-CoA (R01177, EC 2.3.1.16, 2.3.1.9). Catalysed by acetyl-CoA C-acetyltransferase: DOE78_23875; acetyl-CoA acyltransferase: DOE78_21205.
25. Butanoyl-CoA <=> Crotonoyl-CoA. Butanoyl-CoA + FAD <=> FADH2 + Crotonoyl-CoA (R01175, EC 1.3.8.1, 1.3.8.7). Catalysed by butyryl-CoA dehydrogenase: DOE78_23860; acyl-CoA dehydrogenase: DOE78_09870.
26. Crotonoyl-CoA <=> (S)-3-Hydroxybutanoyl-CoA. (S)-3-Hydroxybutanoyl-CoA <=> Crotonoyl-CoA + H2O (R03026, EC 4.2.1.150, 4.2.1.17). Catalysed by short-chain-enoyl-CoA hydratase: DOE78_06085, DOE78_09035; enoyl-CoA hydratase: DOE78_18255.
27. (S)-3-Hydroxybutanoyl-CoA <=> Acetoacetyl-CoA. (S)-3-Hydroxybutanoyl-CoA + NAD+ <=> Acetoacetyl-CoA + NADH + H+ (R01975, EC 1.1.1.35). Catalysed by 3-hydroxyacyl-CoA dehydrogenase: DOE78_21210.
28. Acetoacetyl-CoA <=> Acetyl-CoA. 2 Acetyl-CoA <=> CoA + Acetoacetyl-CoA (R00238, EC 2.3.1.16, 2.3.1.9). Catalysed by acetyl-CoA C-acetyltransferase: DOE78_23875; acetyl-CoA acyltransferase: DOE78_21205.

Reaction sequence 3 (genes listed for only part of it):
1. Acetyl-CoA + Oxaloacetate <=> Citrate. Citrate + CoA <=> Acetyl-CoA + H2O + Oxaloacetate (R00351, EC 2.3.3.5). Catalysed by 2-methylcitrate synthase: DOE78_18455.
2. Citrate <=> Isocitrate. Citrate <=> cis-Aconitate + H2O (R01325, EC 4.2.1.3). Catalysed by aconitate hydratase A / 2-methylisocitrate dehydratase: acnA (DOE78_13455). Then: Isocitrate <=> cis-Aconitate + H2O (R01900, EC 4.2.1.3). Catalysed by aconitate hydratase A / 2-methylisocitrate dehydratase: acnA. Alternatively: Citrate <=> Isocitrate (R01324, EC 4.2.1.3). Catalysed by aconitate hydratase A / 2-methylisocitrate dehydratase: acnA.
3. Isocitrate <=> 2-Oxoglutarate. Isocitrate + NADP+ <=> Oxalosuccinate + NADPH + H+ (R01899, EC 1.1.1.42). Catalysed by isocitrate dehydrogenase: DOE78_18450. Then: Oxalosuccinate <=> 2-Oxoglutarate + CO2 (R00268, EC 1.1.1.42). Catalysed by isocitrate dehydrogenase: DOE78_18450. Alternatively: Isocitrate + NADP+ <=> 2-Oxoglutarate + CO2 + NADPH + H+ (R00267, EC 1.1.1.42). Catalysed by isocitrate dehydrogenase: DOE78_18450.
4. 2-Oxoglutarate + Enzyme N6-(lipoyl)lysine => [Dihydrolipoyllysine-residue succinyltransferase] S-succinyldihydrolipoyllysine. Reaction R00621 then R03316 or R01700. No gene is listed for this step.
5. [Dihydrolipoyllysine-residue succinyltransferase] S-succinyldihydrolipoyllysine => Succinyl-CoA + Enzyme N6-(dihydrolipoyl)lysine. Reaction R02570. No gene is listed for this step.
6. Enzyme N6-(dihydrolipoyl)lysine <=> Enzyme N6-(lipoyl)lysine. Enzyme N6-(dihydrolipoyl)lysine + NAD+ <=> Enzyme N6-(lipoyl)lysine + NADH + H+ (R07618, EC 1.8.1.4). Catalysed by dihydrolipoyl dehydrogenase: lpdA (DOE78_07350), lpdA (DOE78_09075), lpdA (DOE78_16765), lpdA (DOE78_19980).
  Alternative to steps 4-5: 2-Oxoglutarate <=> Succinyl-CoA. 2 Reduced ferredoxin + Succinyl-CoA + CO2 + 2 H+ <=> 2 Oxidized ferredoxin + 2-Oxoglutarate + CoA (R01197, EC 1.2.7.11, 1.2.7.3). Catalysed by 2-oxoglutarate/2-oxoacid ferredoxin oxidoreductase subunit alpha: DOE78_08580; 2-oxoglutarate/2-oxoacid ferredoxin oxidoreductase subunit beta: DOE78_08585.
7. Succinyl-CoA <=> Succinate. ATP + Succinate + CoA <=> ADP + Orthophosphate + Succinyl-CoA (R00405, EC 6.2.1.5). Catalysed by succinyl-CoA synthetase alpha subunit: DOE78_08110; succinyl-CoA synthetase beta subunit: DOE78_08105.
8. Succinate <=> Fumarate. Quinone + Succinate <=> Hydroquinone + Fumarate (R02164, EC 1.3.5.1). Catalysed by succinate dehydrogenase flavoprotein subunit: DOE78_18215; succinate dehydrogenase iron-sulfur subunit: DOE78_18210; succinate dehydrogenase cytochrome b subunit: DOE78_18220.
9. Fumarate <=> (S)-Malate. (S)-Malate <=> Fumarate + H2O (R01082, EC 4.2.1.2). Catalysed by fumarate hydratase, class I: DOE78_03520.
10. (S)-Malate <=> Oxaloacetate. (S)-Malate + NAD+ <=> Oxaloacetate + NADH + H+ (R00342, EC 1.1.1.37). Catalysed by malate dehydrogenase: mdh (DOE78_18445). Alternatively: (S)-Malate + Quinone <=> Oxaloacetate + Hydroquinone (R00361, EC 1.1.5.4). Catalysed by malate dehydrogenase (quinone): DOE78_09435.

Reaction sequence 4 (genes listed for only part of it):
1. GTP <=> Formamidopyrimidine nucleoside triphosphate. GTP + H2O <=> Formamidopyrimidine nucleoside triphosphate (R00428, EC 3.5.4.16). Catalysed by GTP cyclohydrolase IA: folE (DOE78_16105).
2. Formamidopyrimidine nucleoside triphosphate <=> 2,5-Diaminopyrimidine nucleoside triphosphate. Formamidopyrimidine nucleoside triphosphate + H2O <=> 2,5-Diaminopyrimidine nucleoside triphosphate + Formate (R05046, EC 3.5.4.16). Catalysed by GTP cyclohydrolase IA: folE.
3. 2,5-Diaminopyrimidine nucleoside triphosphate <=> 2,5-Diamino-6-(5'-triphosphoryl-3',4'-trihydroxy-2'-oxopentyl)-amino-4-oxopyrimidine (R05048, EC 3.5.4.16). Catalysed by GTP cyclohydrolase IA: folE.
4. 2,5-Diamino-6-(5'-triphosphoryl-3',4'-trihydroxy-2'-oxopentyl)-amino-4-oxopyrimidine <=> 7,8-Dihydroneopterin 3'-triphosphate. 7,8-Dihydroneopterin 3'-triphosphate + H2O <=> 2,5-Diamino-6-(5'-triphosphoryl-3',4'-trihydroxy-2'-oxopentyl)-amino-4-oxopyrimidine (R04639, EC 3.5.4.16). Catalysed by GTP cyclohydrolase IA: folE.
5. 7,8-Dihydroneopterin 3'-triphosphate <=> Dihydroneopterin phosphate. Reaction R04638. No gene is listed for this step.
6. Dihydroneopterin phosphate <=> 7,8-Dihydroneopterin. Reaction R04621. No gene is listed for this step.
  Alternative to steps 5-6: 7,8-Dihydroneopterin 3'-triphosphate <=> 7,8-Dihydroneopterin. 7,8-Dihydroneopterin 3'-triphosphate + 3 H2O <=> 7,8-Dihydroneopterin + 3 Orthophosphate (R04620, EC 3.1.3.1). Catalysed by alkaline phosphatase: DOE78_01935, DOE78_22225.
7. 7,8-Dihydroneopterin <=> 6-(Hydroxymethyl)-7,8-dihydropterin. 7,8-Dihydroneopterin <=> Glycolaldehyde + 6-(Hydroxymethyl)-7,8-dihydropterin (R03504, EC 4.1.2.25). Catalysed by 7,8-dihydroneopterin aldolase/epimerase/oxygenase: folB (DOE78_00450).
8. 6-(Hydroxymethyl)-7,8-dihydropterin <=> 6-Hydroxymethyl-7,8-dihydropterin diphosphate. ATP + 6-(Hydroxymethyl)-7,8-dihydropterin <=> AMP + 6-Hydroxymethyl-7,8-dihydropterin diphosphate (R03503, EC 2.7.6.3). Catalysed by 2-amino-4-hydroxy-6-hydroxymethyldihydropteridine diphosphokinase: folK (DOE78_00455).
9. From the product of step 7: 6-(Hydroxymethyl)-7,8-dihydropterin <=> Dihydropteroate. 6-(Hydroxymethyl)-7,8-dihydropterin + 4-Aminobenzoate <=> Dihydropteroate + H2O (R03066, EC 2.5.1.15). Catalysed by dihydropteroate synthase: folP (DOE78_00445).
10. From the product of step 8: 6-Hydroxymethyl-7,8-dihydropterin diphosphate <=> Dihydropteroate. 6-Hydroxymethyl-7,8-dihydropterin diphosphate + 4-Aminobenzoate <=> Diphosphate + Dihydropteroate (R03067, EC 2.5.1.15). Catalysed by dihydropteroate synthase: folP.
11. Dihydropteroate <=> Dihydrofolate. ATP + Dihydropteroate + L-Glutamate <=> ADP + Orthophosphate + Dihydrofolate (R02237, EC 6.3.2.12, 6.3.2.17). Catalysed by dihydrofolate synthase / folylpolyglutamate synthase: DOE78_18010.
12. Dihydrofolate <=> Tetrahydrofolate. Tetrahydrofolate + NAD+ <=> Dihydrofolate + NADH + H+ (R00936, EC 1.5.1.3). Catalysed by dihydrofolate reductase: DOE78_15545. Alternatively: Tetrahydrofolate + NADP+ <=> Dihydrofolate + NADPH + H+ (R00939, EC 1.5.1.3). Catalysed by dihydrofolate reductase: DOE78_15545.

Reaction sequence 5:
1. beta-D-Glucose 6-phosphate <=> D-Glucono-1,5-lactone 6-phosphate. beta-D-Glucose 6-phosphate + NADP+ <=> D-Glucono-1,5-lactone 6-phosphate + NADPH + H+ (R02736, EC 1.1.1.363, 1.1.1.49). Catalysed by glucose-6-phosphate 1-dehydrogenase: DOE78_16685. Alternatively: beta-D-Glucose 6-phosphate + NAD+ <=> D-Glucono-1,5-lactone 6-phosphate + NADH + H+ (R10907, EC 1.1.1.363). Catalysed by glucose-6-phosphate 1-dehydrogenase: DOE78_16685.
2. D-Glucono-1,5-lactone 6-phosphate <=> 6-Phospho-D-gluconate. D-Glucono-1,5-lactone 6-phosphate + H2O <=> 6-Phospho-D-gluconate (R02035, EC 3.1.1.31). Catalysed by 6-phosphogluconolactonase: DOE78_05955.
3. 6-Phospho-D-gluconate <=> D-Ribulose 5-phosphate. 6-Phospho-D-gluconate + NADP+ <=> D-Ribulose 5-phosphate + CO2 + NADPH + H+ (R01528, EC 1.1.1.44). Catalysed by 6-phosphogluconate dehydrogenase: DOE78_03830, DOE78_16690. Alternatively: 6-Phospho-D-gluconate + NAD+ <=> D-Ribulose 5-phosphate + CO2 + NADH + H+ (R10221, EC 1.1.1.343). Catalysed by 6-phosphogluconate dehydrogenase: DOE78_03830, DOE78_16690.
4. D-Ribulose 5-phosphate <=> D-Xylulose 5-phosphate (R01529, EC 5.1.3.1). Catalysed by ribulose-phosphate 3-epimerase: DOE78_07955, DOE78_22565.
5. From the product of step 3: D-Ribulose 5-phosphate <=> D-Ribose 5-phosphate. D-Ribose 5-phosphate <=> D-Ribulose 5-phosphate (R01056, EC 5.3.1.6). Catalysed by ribose 5-phosphate isomerase B: rpiB (DOE78_22560), rpiB (DOE78_23750).
6. D-Ribose 5-phosphate + D-Xylulose 5-phosphate <=> Sedoheptulose 7-phosphate + D-Glyceraldehyde 3-phosphate. Sedoheptulose 7-phosphate + D-Glyceraldehyde 3-phosphate <=> D-Ribose 5-phosphate + D-Xylulose 5-phosphate (R01641, EC 2.2.1.1). Catalysed by transketolase: tkt (DOE78_04360), tkt (DOE78_08690), DOE78_11665, DOE78_11670, DOE78_14065, DOE78_14070, tkt (DOE78_22555).
7. Sedoheptulose 7-phosphate + D-Glyceraldehyde 3-phosphate <=> D-Erythrose 4-phosphate + D-Fructose 6-phosphate (R08575, EC 2.2.1.2). Catalysed by transaldolase: fsa (DOE78_23820).
8. D-Erythrose 4-phosphate + D-Xylulose 5-phosphate <=> D-Fructose 6-phosphate + D-Glyceraldehyde 3-phosphate. D-Fructose 6-phosphate + D-Glyceraldehyde 3-phosphate <=> D-Erythrose 4-phosphate + D-Xylulose 5-phosphate (R01067, EC 2.2.1.1). Catalysed by transketolase: tkt, DOE78_11665, DOE78_11670, DOE78_14065, DOE78_14070.
9. D-Fructose 6-phosphate <=> alpha-D-Glucose 6-phosphate. alpha-D-Glucose 6-phosphate <=> D-Fructose 6-phosphate (R13199, EC 5.3.1.9). Catalysed by glucose-6-phosphate isomerase: DOE78_20745.
10. alpha-D-Glucose 6-phosphate <=> beta-D-Glucose 6-phosphate (R02739, EC 5.3.1.9). Catalysed by glucose-6-phosphate isomerase: DOE78_20745.

Reaction sequence 6 (genes listed for only part of it):
1. Catechol <=> 2-Hydroxymuconate semialdehyde. Catechol + Oxygen <=> 2-Hydroxymuconate semialdehyde (R00816, EC 1.13.11.2). Catalysed by catechol 2,3-dioxygenase: DOE78_22355.
2. 2-Hydroxymuconate semialdehyde <=> 2-Hydroxymuconate. 2-Hydroxymuconate semialdehyde + NAD+ + H2O <=> 2-Hydroxymuconate + NADH + H+ (R02762, EC 1.2.1.85). Catalysed by aminomuconate-semialdehyde/2-hydroxymuconate-6-semialdehyde dehydrogenase: DOE78_09215.
3. 2-Hydroxymuconate <=> gamma-Oxalocrotonate (R03966, EC 5.3.2.6). Catalysed by 4-oxalocrotonate tautomerase: DOE78_09240, DOE78_23940.
4. gamma-Oxalocrotonate <=> 2-Hydroxy-2,4-pentadienoate. gamma-Oxalocrotonate <=> 2-Hydroxy-2,4-pentadienoate + CO2 (R02602, EC 4.1.1.77). Catalysed by 2-oxo-3-hexenedioate decarboxylase: DOE78_09235.
5. 2-Hydroxy-2,4-pentadienoate <=> 4-Hydroxy-2-oxopentanoate. 2-Hydroxy-2,4-pentadienoate + H2O <=> 4-Hydroxy-2-oxopentanoate (R02601, EC 4.2.1.80). Catalysed by 2-keto-4-pentenoate hydratase: DOE78_09220.
6. 4-Hydroxy-2-oxopentanoate <=> Pyruvate + Acetaldehyde. Acetaldehyde + Pyruvate <=> 4-Hydroxy-2-oxopentanoate (R00750, EC 4.1.3.39). Catalysed by 4-hydroxy 2-oxovalerate aldolase: DOE78_06295, dmpG (DOE78_09230).
7. Acetaldehyde <=> Acetyl-CoA. Acetaldehyde + CoA + NAD+ <=> Acetyl-CoA + NADH + H+ (R00228, EC 1.2.1.10). Catalysed by acetaldehyde dehydrogenase / alcohol dehydrogenase: DOE78_01175; acetaldehyde/propanal dehydrogenase: DOE78_09225.
8. New starting compound: 4-Methylcatechol <=> 2-Hydroxy-5-methyl-cis,cis-muconic semialdehyde. 4-Methylcatechol + Oxygen <=> 2-Hydroxy-5-methyl-cis,cis-muconic semialdehyde (R05295, EC 1.13.11.2). Catalysed by catechol 2,3-dioxygenase: DOE78_22355.
9. 2-Hydroxy-5-methyl-cis,cis-muconic semialdehyde <=> 2-Hydroxy-5-methyl-cis,cis-muconate. 2-Hydroxy-5-methyl-cis,cis-muconic semialdehyde + NAD+ + H2O <=> 2-Hydroxy-5-methyl-cis,cis-muconate + NADH + H+ (R05353, EC 1.2.1.85). Catalysed by aminomuconate-semialdehyde/2-hydroxymuconate-6-semialdehyde dehydrogenase: DOE78_09215.
10. 2-Hydroxy-5-methyl-cis,cis-muconate <=> 2-Oxo-5-methyl-cis-muconate (R05389, EC 5.3.2.6). Catalysed by 4-oxalocrotonate tautomerase: DOE78_09240, DOE78_23940.
11. 2-Oxo-5-methyl-cis-muconate <=> 2-Hydroxy-cis-hex-2,4-dienoate. 2-Oxo-5-methyl-cis-muconate <=> 2-Hydroxy-cis-hex-2,4-dienoate + CO2 (R05374, EC 4.1.1.77). Catalysed by 2-oxo-3-hexenedioate decarboxylase: DOE78_09235.
12. 2-Hydroxy-cis-hex-2,4-dienoate <=> 4-Hydroxy-2-oxohexanoic acid. Reaction R05864. No gene is listed for this step.
13. 4-Hydroxy-2-oxohexanoic acid <=> Pyruvate + Propanal. Reaction R05298. No gene is listed for this step.
14. Propanal <=> Propanoyl-CoA. Propanal + NAD+ + CoA <=> Propanoyl-CoA + NADH + H+ (R09097, EC 1.2.1.87). Catalysed by acetaldehyde/propanal dehydrogenase: DOE78_09225.

Reaction sequence 7:
1. Pyruvate <=> (S)-2-Acetolactate. (S)-2-Acetolactate + CO2 <=> 2 Pyruvate (R00226, EC 2.2.1.6). Catalysed by acetolactate synthase I/II/III large subunit: DOE78_14160, DOE78_18130; acetolactate synthase I/III small subunit: DOE78_18125.
2. (S)-2-Acetolactate <=> 3-Hydroxy-3-methyl-2-oxobutanoic acid (R05071, EC 1.1.1.86). Catalysed by ketol-acid reductoisomerase: DOE78_18120.
3. 3-Hydroxy-3-methyl-2-oxobutanoic acid => (R)-2,3-Dihydroxy-3-methylbutanoate. (R)-2,3-Dihydroxy-3-methylbutanoate + NADP+ <=> 3-Hydroxy-3-methyl-2-oxobutanoic acid + NADPH + H+ (R04440, EC 1.1.1.86). Catalysed by ketol-acid reductoisomerase: DOE78_18120.
  Alternative to steps 2-3: (S)-2-Acetolactate => (R)-2,3-Dihydroxy-3-methylbutanoate. (R)-2,3-Dihydroxy-3-methylbutanoate + NADP+ <=> (S)-2-Acetolactate + NADPH + H+ (R04439, EC 1.1.1.86). Catalysed by ketol-acid reductoisomerase: DOE78_18120.
4. (R)-2,3-Dihydroxy-3-methylbutanoate <=> 3-Methyl-2-oxobutanoic acid. (R)-2,3-Dihydroxy-3-methylbutanoate <=> 3-Methyl-2-oxobutanoic acid + H2O (R04441, EC 4.2.1.9). Catalysed by dihydroxy-acid dehydratase: ilvD (DOE78_21350).

This pathway is Metabolic pathways - Bacillus sp. Y1.
KEGG pathway bacq01100
Class: Pathway map
